Lysine degradation in Leptolyngbya sp. PCC 7376
Subsystem of Path2Models BMID000000142119, a genome-scale metabolic model of Leptolyngbya sp. PCC 7376. It holds 3 reactions and 3 genes.
The model assigns no subsystems; reactions are grouped by the KEGG pathway of their KEGG reaction, so a group may be only a fragment of its pathway. Arrows are two-way because the pipeline did not curate directions.

1. (S)-3-Hydroxybutanoyl-CoA:NAD+ oxidoreductase (MNXR2899_i), EC 1.1.1.157, 1.1.1.211, 1.1.1.35
   H(+) + NADH(2-) + acetoacetyl-CoA(4-) <=> (S)-3-hydroxybutanoyl-CoA(4-) + NAD(+)  (intracellular)
   Genes: Lepto7376_3473
   KEGG R01975

2. Butanoyl-CoA:(acceptor) 2,3-oxidoreductase (MNXR410_i), EC 1.3.1.44, 1.3.8.1, 1.3.99.2
   H(+) + NADH(2-) + crotonoyl-CoA(4-) <=> butanoyl-CoA + NAD(+)  (intracellular)
   Genes: Lepto7376_3475
   KEGG R01171

3. L-lysine,NADPH:oxygen oxidoreductase (6-hydroxylating) (MNXR6565_i), EC 1.14.13.59
   H2O + N(6)-hydroxy-L-lysine zwitterion + NADP(+) <=> dioxygen + NADPH + L-lysinium(1+)  (intracellular)
   Genes: Lepto7376_4151
   KEGG R00448

Genes: Lepto7376_3473, Lepto7376_3475, Lepto7376_4151